Sulfur metabolism in an organism or community that the file does not name
Subsystem of Model Exported from COBRA Toolbox (duartetorreserick/Genome-scale_metabolic_reconstruction), a genome-scale metabolic model of an organism or community that the file does not name. It holds 3 reactions and 8 genes.
The model file names no subsystems; reactions are grouped by the subsystem or pathway that their identifiers have in BiGG, VMH, KEGG or MetaCyc, so a group may be only a fragment of its pathway.

1. Adenylylsulfate sulfohydrolase (ADENYLYLSULFATASE-RXN), EC 3.6.2.1
   H2O + adenosine 5'-phosphosulfate => 2 H+ + AMP + sulfate  (cytosol)
   Genes: G_PHVUL.010G073200 [PHVUL.010G073200] or G_PHVUL.010G073400 [PHVUL.010G073400] or G_PHVUL.009G240300 [PHVUL.009G240300] or G_PHVUL.008G134700 [PHVUL.008G134700] or G_PHVUL.004G053100 [PHVUL.004G053100] or G_PHVUL.002G062701 [PHVUL.002G062701]

2. Sulfur:oxygen oxidoreductase (RXN-13161), EC 1.13.11.18
   H2O + oxygen + S-sulfanylglutathione => 2 H+ + glutathione + sulfite  (cytosol)
   Genes: G_PHVUL.005G062700 [PHVUL.005G062700]

3. 1.8.4.9-RXN (_1.8.4.9-RXN)
   2 glutathione + adenosine 5'-phosphosulfate => 2 H+ + AMP + sulfite + glutathione disulfide  (cytosol)
   Genes: G_PHVUL.006G149200 [PHVUL.006G149200]

Genes: G_PHVUL.010G073200, G_PHVUL.010G073400, G_PHVUL.009G240300, G_PHVUL.008G134700, G_PHVUL.004G053100, G_PHVUL.002G062701, G_PHVUL.005G062700, G_PHVUL.006G149200